AGORA2 Escherichia coli KTE20, a genome-scale metabolic model of Escherichia coli KTE20: subsystems with one or two reactions

Chlorocyclohexane and chlorobenzene degradation
- 2-Chloro-cis,cis-muconate + proton ⇌ Hydrochloric Acid + trans-4-Carboxymethylenebut-2-en-4-olide in the cytosol. 2-chloro-2,5-dihydro-5-oxofuran-2-acetate lyase (decyclizing), encoded by WP_001521435.1.
- 2-Chloro-2,5-dihydro-5-oxofuran-2-acetate ⇌ 3-Chloro-cis,cis-muconate + proton in the cytosol. (2R)-2-chloro-2,5-dihydro-5-oxofuran-2-acetate lyase (ring-opening), encoded by WP_001521435.1.

Toluene degradation
- (Hydroxymethylphenyl)succinyl-CoA + Nicotinamide adenine dinucleotide ⇌ Benzoylsuccinyl-CoA + proton + Nicotinamide adenine dinucleotide - reduced in the cytosol. (3S)-3-Hydroxyacyl-CoA:NAD+ oxidoreductase, encoded by WE7_RS10925 or WE7_RS19300.
- 4-Methylmuconolactone ⇌ 3-Methylmuconolactone in the cytosol. 4-Carboxymethyl-4-methylbut-2-en-1,4-olide methylmutase, encoded by WP_001295318.1.

Carbon fixation pathways in prokaryotes
- 3-hydroxypropanoyl-CoA(4-) ⇌ Water + acryloyl-CoA(4-) in the cytosol. 3-Hydroxypropionyl-CoA hydro-lyase, encoded by (WE7_RS10925 or WE7_RS19300) or (WE7_RS00110 or WP_001069467.1).

Glycine, serine and threonine metabolism
- 2-Aminobut-2-enoate + Water ⇌ 2-Oxobutanoate + Ammonium in the cytosol. 2-Aminobut-2-enoate aminohydrolase (spontaneous), encoded by WE7_RS21810.

Atrazine degradation
- Biuret + Water ⇌ Allophanate + Ammonium in the cytosol. biuret amidohydrolase, encoded by WE7_RS14030 or WP_000114984.1.
- Biuret + Water + proton ⇌ Carbon dioxide + Ammonium + Urea in the cytosol. Biuret amidohydrolase, encoded by WE7_RS14030 or WP_000114984.1.

Transport, extracellular
- Benzamide [extracellular space] ⇌ Benzamide [periplasm]. Benzamide diffusion extracellular to periplasm, no gene assigned.

C5-branched dibasic acid metabolism
- (3S)-Citryl-CoA ⇌ Acetyl-CoA + proton + Oxaloacetate in the cytosol. (3S)-citryl-CoA oxaloacetate-lyase (acetyl-CoA-forming), encoded by WE7_RS05245 or WP_000478678.1.

Oxidative phosphorylation
- 2 Ferrocytochrome C + Hydrogen peroxide + 2 proton → 2 Ferricytochrome c + 2 Water in the cytosol. Cytochrome c peroxidase (EC 1.11.1.5), encoded by WP_000784812.1.
- Water + Diphosphate → proton + 2 hydrogenphosphate in the cytosol. Inorganic Diphosphatase (EC 3.6.1.1), encoded by WE7_RS08465 or WP_000055075.1.

Steroid metabolism
- 25(S)-trihydroxycoprostanoyl-CoA + Nicotinamide adenine dinucleotide ⇌ 3a,7a-Dihydroxy-5b-24-oxocholestanoyl-CoA + proton + Nicotinamide adenine dinucleotide - reduced in the cytosol. 3alpha,7alpha,24-trihydroxy-5beta-cholestanoyl-CoA oxidoreductase (NAD), encoded by WE7_RS10925 or WE7_RS19300.
- 11-deoxycorticosterone ⇌ 20-Hydroxy-3-oxopregn-4-en-21-al in the cytosol. 11-Deoxycorticosterone ketol-isomerase, encoded by WP_001521179.1 or WE7_RS17040.

Biosynthesis of siderophore group nonribosomal peptides
- Water + Isochorismate → 2,3-Dihydro-2,3-dihydroxybenzoate + Pyruvate in the cytosol. isochorismatase (EC 3.3.2.1), encoded by WE7_RS07870.
- 2,3-Dihydro-2,3-dihydroxybenzoate + Nicotinamide adenine dinucleotide ⇌ 2,3-Dihydroxybenzoate + proton + Nicotinamide adenine dinucleotide - reduced in the cytosol. 2,3-dihydro-2,3-dihydroxybenzoate dehydrogenase (EC 1.3.1.28), encoded by WE7_RS07865.

Nicotine degradation
- 2,3-Dimethylmalate ⇌ Propionate + Pyruvate in the cytosol. 2,3-Dimethylmalate pyruvate-lyase, encoded by WP_000639989.1.

Diterpenoid biosynthesis
- 2-Oxoglutarate + Gibberellin A9 + O2 ⇌ Carbon dioxide + Gibberellin A4 + Succinate in the cytosol. (Gibberellin-9),2-oxoglutarate:oxygen oxidoreductase (3beta-hydroxylating), encoded by WP_001521978.1.
- 2-Oxoglutarate + Gibberellin 20 + O2 → Carbon dioxide + Gibberellin 1 + Succinate in the cytosol. (Gibberellin-20),2-oxoglutarate:oxygen oxidoreductase (3beta-hydroxylating), encoded by WP_001521978.1.

Heparan sulfate degradation
- Water + Lactulose → D-Fructose + D-Galactose in the cytosol. B-galactosidase (Lactulose), encoded by 1169339.3.571_12.peg.

tRNA Charging
- L-Glutamyl-tRNA(Glu) + proton + Nicotinamide adenine dinucleotide phosphate - reduced → L-Glutamate 1-semialdehyde + Nicotinamide adenine dinucleotide phosphate + tRNA (Glu) in the cytosol. glutamyl-tRNA reductase (EC 1.2.1.70), encoded by WP_001299679.1 or WE7_RS04755.
- ATP + L-glutamate + tRNA (Glu) → AMP + L-Glutamyl-tRNA(Glu) + Diphosphate in the cytosol. Glutamyl-tRNA synthetase (EC 6.1.1.17), encoded by WE7_RS19075.

Glycosphingolipid metabolism
- gibberellin A1(1-) + Water → GA2 + D-Galactose in the cytosol. Beta-Galactosidase (EC 3.2.1.23), encoded by WE7_RS23470 or WP_001521962.1.

Arachidonic acid metabolism
- 5(S)-HPETE(1-) + 2 Reduced glutathione → 5(S)-HETE + Oxidized glutathione + Water in the cytosol. Glutathione Peroxidase (EC 1.11.1.9), encoded by WE7_RS00790 or WP_001154187.1.

Bile acid synthesis
- 3a,7a-Dihydroxy-5b-24-oxocholestanoyl-CoA + Coenzyme A → chenodeoxycholoyl coenzyme a + Propanoyl-CoA in the cytosol. Propanoyl Coenzyme A C-Acyltransferase cytosolic, encoded by WP_001521961.1 or WE7_RS23480.
- Nicotinamide adenine dinucleotide + 5beta-cholestane-3alpha,7alpha,26-triol ⇌ proton + Nicotinamide adenine dinucleotide - reduced + 3alpha,7alpha-dihydroxy-5beta-cholestan-26-al in the cytosol. Alcohol Dehydrogenase Bile Acid Biosynthesis, encoded by WE7_RS12510 or WP_001058802.1 or WE7_RS23555 or WE7_RS04610 or WE7_RS02130 or WE7_RS08280.

Histone phosphorylation
- Protein serine ⇌ [Protein]-D-serine in the cytosol. [Protein]-L-serine epimerase, encoded by WP_001445912.1 or WE7_RS10250.
- ATP + Protein histidine → ADP + proton + Protein N-pros-phosphohistidine in the cytosol. ATP:protein-L-histidine N(pi)-phosphotransferase, encoded by WE7_RS19520 or WE7_RS14870 or WP_000095707.1.

Limonene and pinene degradation
- cis-2-Methyl-5-isopropylhexa-2,5-dienal + Water + Nicotinamide adenine dinucleotide ⇌ cis-2-Methyl-5-isopropylhexa-2,5-dienoic acid + 2 proton + Nicotinamide adenine dinucleotide - reduced in the cytosol. cis-2-Methyl-5-isopropylhexa-2,5-dienal dehydrogenase, encoded by WE7_RS13370 or WP_000799956.1 or WP_001289165.1.
- Water + Nicotinamide adenine dinucleotide + trans-2-Methyl-5-isopropylhexa-2,5-dienal ⇌ 2 proton + Nicotinamide adenine dinucleotide - reduced + trans-2-Methyl-5-isopropylhexa-2,5-dienoic acid in the cytosol. trans-2-Methyl-5-isopropylhexa-2,5-dienal dehydrogenase, encoded by WP_001289165.1 or WP_000799956.1 or WE7_RS13370.

Naphthalene degradation
- 2-Methylnaphthalene + Fumarate → Naphthyl-2-methyl-succinic acid in the cytosol. Spore photoproduct lyase (EC 4.1.99.-), encoded by WP_001076997.1.
- Naphthyl-2-methyl-succinic acid + Succinyl-CoA ⇌ Naphthyl-2-methyl-succinyl-CoA + Succinate in the cytosol. Acetyl-CoA:acetoacetyl-CoA transferase, alpha subunit (EC 2.8.3.8) (EC 2.8.3.-), encoded by (WE7_RS00870 or WE7_RS19880) and (WE7_RS19875 or WE7_RS00870).

D-Arginine and D-ornithine metabolism
- Ornithine ⇌ D-ornithinium(1+) in the cytosol. Ornithine racemase, encoded by WE7_RS19300 or WE7_RS10925.

Cyanoamino acid metabolism
- (Z)-Phenylacetaldehyde oxime ⇌ Benzyl cyanide + Water in the cytosol. (Z)-phenylacetaldehyde-oxime hydro-lyase, encoded by WE7_RS09555 or WE7_RS04885 or WP_000197840.1.

CoA catabolism
- Water + pantetheine → cysteaminium + (R)-Pantothenate in the cytosol. (R)-Pantetheine Amidohydrolase (EC 3.5.1.92), encoded by WE7_RS00630 or WP_001520639.1.
- N-[(R)-pantothenoyl]-L-cysteinate + ATP ⇌ N-((R)-4-Phosphopantothenoyl)-L-cysteine + ADP + proton in the cytosol. ATP:Pantothenate 4-Phosphotransferase (EC 2.7.1.33), encoded by WE7_RS10225.

Lipoate metabolism
- ATP + Lipoate ⇌ lipoyl-AMP(1-) + Diphosphate in the cytosol. RE1944 (EC 2.3.1.65), encoded by WE7_RS25425 or WE7_RS25420.

Isoquinoline alkaloid biosynthesis
- 1,2-Dehydroreticulinium + Nicotinamide adenine dinucleotide phosphate - reduced ⇌ Nicotinamide adenine dinucleotide phosphate + (R)-Reticuline in the cytosol. (R)-reticuline:NADP+ oxidoreductase, encoded by WE7_RS12965.
- S-Adenosyl-L-methionine + Phospholipid olefinic fatty acid ⇌ S-Adenosyl-L-homocysteine + proton + Phospholipid methylene fatty acid in the cytosol. S-Adenosyl-L-methionine:unsaturated-phospholipid methyltransferase, encoded by WE7_RS10980.

Carbon fixation in photosynthetic organisms
- Water + Sedoheptulose 1,7-bisphosphate → hydrogenphosphate + Sedoheptulose 7-phosphate in the cytosol. Sedoheptulose 1,7-bisphosphate 1-phosphohydrolase, encoded by WE7_RS20865.

Selenoamino acid metabolism
- ATP + Water + Selenide → AMP + hydrogenphosphate + Selenophosphate in the cytosol. Selenophosphate Synthase (EC 2.7.9.3), encoded by WE7_RS00535 or WP_000371928.1.